Exchange/demand reaction in Streptococcus agalactiae CCUG 44140
Subsystem of AGORA2 Streptococcus agalactiae CCUG 44140, a genome-scale metabolic model of Streptococcus agalactiae CCUG 44140, version 2.01. It holds 481 reactions and 122 genes.

reaction | equation | compartment | EC | gene rule | PMID
DM_atp_c_: Demand for ATP, Cytosolic | ATP + H2O => ADP + H+ + phosphate | cytosol | - | - | -
dreplication: DNA replication | => DNA replication | cytosol | - | SAG0073_RS113110 and (SAG0073_RS114110 or WP_001152975.1) and unknown gene and SAG0073_RS118480 and SAG0073_RS115290 and (WP_000246611.1 or SAG0073_RS112475) and (SAG0073_RS117565 or WP_000734872.1) and (QOR44_RS03030 or SAG0073_RS120290 or gyrB) and (SAG0073_RS119890 or dnaA) and SAG0073_RS113415 and SAG0073_RS113715 and SAG0073_RS111520 and unknown gene and SAG0073_RS116950 and (QOR44_RS07790 or SAG0073_RS116855) and SAG0073_RS115295 and (SAG0073_RS116325 or WP_000609586.1) and (SAG0073_RS118240 or SAG0073_RS114015) and SAG0073_RS115385 and SAG0073_RS116735 and SAG0073_RS113615 and (WP_000221690.1 or SAG0073_RS116860) and SAG0073_RS119895 | -
pbiosynthesis: Protein biosynthesis | => Protein biosynthesis | cytosol | - | SAG0073_RS116320 and SAG0073_RS113235 and SAG0073_RS114870 and SAG0073_RS117850 and SAG0073_RS120370 and SAG0073_RS117785 and SAG0073_RS118185 and SAG0073_RS114910 and SAG0073_RS111090 and SAG0073_RS118300 and SAG0073_RS117790 and SAG0073_RS116520 and SAG0073_RS118330 and unknown gene and (WP_000282854.1 or SAG0073_RS119940) and SAG0073_RS117860 and SAG0073_RS114890 and SAG0073_RS114835 and SAG0073_RS116510 and SAG0073_RS114845 and SAG0073_RS118375 and (fmt or SAG0073_RS111525) and SAG0073_RS114880 and SAG0073_RS114380 and SAG0073_RS114920 and SAG0073_RS115600 and SAG0073_RS114405 and SAG0073_RS112155 and SAG0073_RS115850 and SAG0073_RS119685 and SAG0073_RS113045 and SAG0073_RS119835 and SAG0073_RS120375 and SAG0073_RS117020 and unknown gene and SAG0073_RS111295 and SAG0073_RS114800 and SAG0073_RS113810 and SAG0073_RS115525 and SAG0073_RS114915 and SAG0073_RS114825 and SAG0073_RS114840 and SAG0073_RS119700 and SAG0073_RS114855 and SAG0073_RS114060 and SAG0073_RS118180 and SAG0073_RS118575 and SAG0073_RS114875 and SAG0073_RS119230 and SAG0073_RS114820 and SAG0073_RS117170 and SAG0073_RS114430 and SAG0073_RS116330 and SAG0073_RS114860 and SAG0073_RS114900 and (SAG0073_RS114850 or SAG0073_RS116045) and SAG0073_RS117910 and SAG0073_RS116515 and SAG0073_RS114795 and SAG0073_RS114895 and SAG0073_RS120405 and SAG0073_RS115965 and SAG0073_RS114175 and SAG0073_RS114905 and SAG0073_RS115970 and SAG0073_RS117555 and SAG0073_RS114830 and SAG0073_RS120380 and SAG0073_RS114885 and SAG0073_RS114865 and SAG0073_RS114435 and SAG0073_RS120385 and SAG0073_RS111305 and SAG0073_RS113525 and SAG0073_RS118770 and SAG0073_RS114785 and SAG0073_RS113820 | -
rtranscription: RNA transcription | => RNA transcription | cytosol | - | unknown genes and SAG0073_RS113105 and SAG0073_RS117940 and SAG0073_RS113090 and SAG0073_RS118005 and SAG0073_RS113085 and SAG0073_RS114185 and SAG0073_RS114190 and SAG0073_RS114790 and (SAG0073_RS119490 or WP_000754611.1) and (rpoD or SAG0073_RS117570) and SAG0073_RS119345 | -
Boundary reactions, cytosol, leaves the system: 5-deoxyribose; 5-Methylthio-D-ribose; Hydroquinone; Sodium; Biotin; 5-Deoxyadenosine; teichuronic acid (GlcA + GalNac, 45 repeating unit).
Boundary reactions, cytosol, both ways: 4,5-dihydroxy-2,3-pentanedione; Produced biomass; Peptidoglycan polymer (n-1 subunits); Sulfur.
Boundary reactions, extracellular space, both ways: 1-hydroxy S-ibuprofen; 1-hydroxy S-ibuprofen-glucuronide; 1-OH-midazolam-glucuronide; 1-OH-midazolam; meso-2,6-Diaminoheptanedioate; 2-hydroxy-atorvastatin-acid / ortho-hydroxy-atorvastatin acid; 2-hydroxy-atorvastatin-acyl-glucuronide; 2-hydroxy-atorvastatin-lactone / ortho-hydroxy-atorvastatin lactone; 2-hydroxy-atorvastatin-lactone-glucuronide; 2-hydroxy-S-ibuprofen; 2-hydroxy S-ibuprofen-glucuronide; 2-Hydroxycarbamazepine; 2-Hydroxy Carbamazepine Glucuronide; 2-Hydroxymetronidazole; 2-Hydroxymetronidazole Glucuronide; 3-hydroxy S-ibuprofen; 3-hydroxy S-ibuprofen-glucuronide; 3-methoxy-acetaminophen; 3-Hydroxycarbamazepine; 3-Hydroxy Carbamazepine Glucuronide; 3-Hydroxydesloratadine; 3-Hydroxydesloratadine Glucuronide; 3-Hydroxy N-Desethylamiodarone (3-Hydroxy_MDEA) (M8); 3-Hydroxy N-Desethylamiodarone Glucuronide (3-Hydroxy_MDEA_Glc) (M15); 3-Hydroxymorphinan; 3-Hydroxymorphinan O-Glucuronide; 4-Amino-5-hydroxymethyl-2-methylpyrimidine; 4-Dehydroxytempol; 4-Dehydroxytempol 1-O-Glucuronide; 4-OH-midazolam-glucuronide; 4-Hydroxydiclofenac; 4-Hydroxydiclofenac Glucuronide; 4-Hydroxybenzyl Ketoprofen; 4-Hydroxybenzyl Ketoprofen Glucuronide; 4-Hydroxy Levamisole (M1); 4-Hydroxy Levamisole Glucuronide; 4-Hydroxymethamphetamine; 4-Hydroxymethamphetamine Glucuronide; 4-Hydroxypropanolol; 4-Hydroxypropranolol Glucuronide; 4-Hydroxytriazolam; 4-Hydroxy Triazolam Glucuronide; 4-Hydroxyvoriconazole; 4-Hydroxyvoriconazole Glucuronide; 4-OH-midazolam; 5-Hydroxy-Sulfapyridine; 5-Hydroxy-Sulfapyridine-O-Glucuronide; 5-hydroxy-fluvastatin; 5-hydroxy-fluvastatin-glucuronide; 6-beta-OH-gliclazide; 6-beta-OH-gliclazide-glucuronide; 6-hydroxy-fluvastatin; 6-hydroxy-fluvastatin-glucuronide; 7-Aminoclonazepam; 7-beta-OH-gliclazide; 7-beta-OH-gliclazide-glucuronide; 7-hydroxy-Efavirenz; 7-hydroxy-Efavirenz Glucuronide; 8,14-Dihydroxyefavirenz; 8,14-Dihydroxyefavirenz Glucuronide; 8-hydroxy-Efavirenz; 8-hydroxy-Efavirenz Glucuronide; chenodeoxycholate; N-Hydroxylated Phenacetin; N-Hydroxylated Phenacetin Glucuronide; R-6-Hydroxywarfarin; R-6-Hydroxywarfarin Glucuronate; R-7-Hydroxywarfarin; R-7-Hydroxy Warfarin Glucuronate; R-8-Hydroxywarfarin; R-8-Hydroxywarfarin Glucuronate; S-4-Hydroxywarfarin; S-4-Hydroxywarfarin Glucuronate; S-6-Hydroxywarfarin; S-6-Hydroxywarfarin Glucuronate; Acetate; Acetyl 4-Aminobenzoylglycine; Acetyl 4-Aminobenzoylglycine Glucuronide; Acetaldehyde; N-acetyl-D-glucosamine; acetaminophen/ paracetamol; Acetaminophen Glucuronide; Acetaminophen glucuronide; N-acetylneuraminate; (R)-Acetoin; Adenine; Adenosylcobalamin; L-alanine; L-alanyl-L-aspartate; L-alanyl-L-glutamine; L-alanyl-L-glutamate; L-alanylglycine; L-alanyl-L-histidine; L-alanyl-L-leucine; L-alanyl-L-threonine; 4-Hydroxyalprazolam; 4-Hydroxyalprazolam Glucuronide; Alpha-Hydroxyalprazolam; Alpha-Hydroxyalprazolam Glucuronide; Desmethylalfentanil (AM14); Desmethylalfentanil Glucuronide (AM14 Glucuronide); AM1c (cyclosporine); AM1c-glucuronide (cyclosporine); N-(4-Hydroxyphenyl)Propanamide (AM5); N-(4-Hydroxyphenyl)Propanamide Glucuronide (AM5 Glucuronide); Desmethylnoralfentanil (AM6); Desmethylnoralfentanil Glucuronide (AM6 Glucuronide); Amiodarone; Carboxylamiodarone (M12); Carboxylamiodarone Glucuronide (M19); Amiodarone Glucuronide (M16); 4-Aminobenzoylglycine; 4-Aminobenzoylglycine Glucuronide; Oxidation Product Of M3 M6; Amantadine M6 Glucuronide; 7-Amino Nitrozepam; L-arabinose; Arbutin; L-arginine; Arsenobetaine; L-asparagine; L-aspartate; atorvastatin-acid; atorvastatin-acyl-glucuronide / G2; atorvastatin-ether-glucuronide -G1; atorvastatin-lactone; atorvastatin-lactone-ether-glucuronide / G3; (Bis-(P-Hydroxyphenyl)-Pyridyl-2-Methane; Bis-(P-Hydroxy-Phenyl)-Pyridyl-2-Methane Glucuronide; BILR 355; BILR M10; BILR M12; BILR M14; BILR M15; BILR M16; BILR M7; Bosentan; Bosentan Glucuronide; Biotin; benzoate; Benzoic Acid Glucuronide; calcium(2+); S-carboxy ibuprofen; S-carboxy ibuprofen glucuronide; Carbamazepine; Carbamazepine Glucuronide; Cadmium; CD6168; CD6168 Glucuronide; cellobiose.
Boundary reactions, extracellular space, both ways: L-cysteinylglycine; Chloramphenicol; Chloramphenicol 3-Glucuronide; Choline; Cholate; Choline sulfate; Citrate; Chloride; Celecoxib; Carboxycelecoxib; Carboxycelecoxib Glucuronide; Celecoxib Glucuronide; Clopidogrel Carboxylic Acid; Clopidogrel Acyl-Beta-D-Glucuronide; Carbon dioxide; Co2+; L-Carnitine; cerivastatin-M1; cerivastatin-M23; crotonobetaine; Cu2+; cerivastatin-M1-glucuronide; cerivastatin-M23-glucuronide; L-cysteine; Clonazepam; Deaminated Amiodarone (M5); Deaminated Amiodarone Glucuronide (M14); Diclofenac; Diclofenac Acyl Glucuronide; deoxycholic acid; Di-N-Desethylamiodarone (DDEA); Di-N-Desethylamiodarone Glucuronide Conjugate (DDEA_Glc); Desmethylastemizole; Desmethylastemozole Glucuronide; Gemcitabine; 2,2-Difluorodeoxyuridine; glycochenodeoxycholate; 1,4-Dihydroxy-2-naphthoate; Diacetyl; Digoxin; Digoxin 16-Glucuronide; Deleobuvir; Deleobuvir Glucuronide; 5-O-Desmethyl Donepezil; 6-O-Desmethyldonepezil; Donepezil Metabolite M11; Donepezil Metabolite M12; Donepezil Metabolite M13; Donepezil Metabolite M14; Donepezil Metabolite M9; Etravarine Dihydroxylated (M4, M5, M6); Etravarine Dihydroxylated Glucuronide; Dihydroxyvoriconazole; Dihydroxyvoriconazole Glucuronide; 2-deoxy-D-ribose; Dextrorphan; Dextrorphan O-Glucuronide; Efavirenz; Efavirenz Glucuronide; Eltrombopag; Eltrombopag Glucuronide (M2); Eltrombopag M3 (Glucuronide Conjugate); Eltrombopag M4 (Glucuronide Conjugate); Estradiol c; 17beta-estradiol 3-glucosiduronic acid; Estriol c; 16-Glucuronide-estriol; Estrone cytosol; estrone 3-glucosiduronic acid; Ethanol; Ezetimibe; Ezetimibe Glucuronide; Fe2+; Fe3+; Ferrichrome; Folate; Formate; D-Fructose; fluvastatin; fluvstatin-glucuronide; des-isopropyl-dihydro-fluvastatin-tetranor; des-isopropyl-dihydro-fluvastatin-tetranor-glucuronide; D-Galactose; galactitol; D-Glucosamine; gamma-butyrobetaine; glycolaldehyde; glycocholate; glucuronide-conjugate of 3-methoxy-acetaminophen; D-glucose; D-glucuronate; L-glutamine; Galantamine; Galantamine Glucuronide; L-glutamate; Glycine; Glycyl-L-asparagine; Glycyl-L-aspartate; glycine betaine; Glycerol; Glycerol 3-phosphate; Gly-Cys; Glycyl-L-glutamine; Glycyl-L-glutamate; Glycylleucine; Glycyl-L-methionine; Glycylphenylalanine; Glycylproline; Glycyl-L-tyrosine; Gemfibrozil; Gemfibrozil 1-O-Beta-Glucuronide; Gemfibrozil M1 (4-Ring Hydroxylated Metabolite); Gemfibrozil M2 (Benzyl Alcohol Metabolite); Gemfibrozil M3 (Benzoic Acid Metabolite); M3 Glucuronide; M2 Glucuronide; M1 Glucuronide; glucuronide-thiomethyl-acetaminophen conjugate; proton; Water; Hydrogen sulfide; L-histidine; Hesperetin; Hesperetin 3,7-Diglucuronide; Hesperetin 3-O-Glucuronide (Aglycone Of Hesperidin); Hesperetin 3-O-Sulfate; Hesperetin 3-O-Glucuronide 7-Sulfate; Hesperetin 7-O-Glucuronide (Aglycone Of Hesperidin); Hesperetin 7-O-Sulfate; Hesperetin 7-O-Glucuronide 3-Sulfate; ibuprofen-S; ibuprofen acyl glucuronide; L-isoleucine; Indomethacin; Indomethacin Glucuronide; Indinavir; Indanyl Glucuronide M1; Isosorbide 5-Mononitrate; Isosorbide 5-Mononitrate 2-Beta-D-Glucuronide; potassium; Ketoprofen (2-(3-Benzoylphenyl)Propionic Acid); Ketoprofen Glucuronide; D-lactate; L-lactate; L-leucine; Losartan-E3174/ losartan-M6; Losartan; Losartan-N1-glucuronide; Losartan-M4 (glucuronide derivative); Losartan-N2-glucuronide / Losartan-M7.
Boundary reactions, extracellular space, both ways: L-lysine; Maltose; Maltohexaose; maltotriose; D-Mannose; Midazolam; Midazolam Glucuronide; Midazolam-Glucuronide; D-Methionine; L-methionine; L-methionyl-L-alanine; L-methionine-R-sulfoxide; L-Methionine Sulfoxide; magnesium; Misonidazole; Misonidazole Glucuronide; Mn2+; D-Mannitol; Menaquinone 7; Menaquinone 8; Morphine; Morphine 3-Glucuronide; Morphine 6-Glucuronide; Metronidazole; Metronidazole Beta-D-Glucuronide; Sodium; Nicotinate; Nitrosochloramphenicol; Ammonium; Nisoldipine (M5); Nisoldipine (M5) Glucuronide; Norverapamil; Norverapamil Glucuronide; Nitrazepam, Benzalin, Neozepam; O2; O-Desmethylepigalantamine; O-Desmethylepigalantamine Glucuronide; O-Desmethylgalantamine; O-Desmethylgalantamine Glucuronide; Etravarine Monohydroxylated (M1, M2, M3); Etravarine Monohydroxylated Glucuronide (M7); P-Hydroxyphenobarbital; Phenobarbital O-Glucuronide; Ornithine; L-phenylalanine; Protoheme; p-hydroxyphenylpropionic acid; 3-(3-Hydroxyphenyl)Propionate Glucuronide; Phenacetin Glucuronide; hydrogenphosphate; (R)-Pantothenate; L-proline; Probenecid; Probenecid Acyl Beta-D-Glucuronide; Prontosil; Prontosil Glucuronide; Propranolol; Propranolol Glucuronide; Paroxetine Mi; Paroxetine Mii; Paroxetine Mii Glucuronide; Paroxetine Mi Glucuronide; Putrescine; pitavastatin; pitavastatin-glucuronide; pullulan (n=1200 repeat units, alpha-1,4 and alph-1,6 bounds); pravastatin; pravastatin glucuronide; Ubiquinone-8; R406; Lactam N-Glucuronide Of R406; R529; Glucuronide R529; Regorafenib; regorafenib-N-ß-glucuronide; Repaglinide; Repaglinide Acyl-Beta-D-Glucuronide; D-ribose; Riboflavin; SKF 104557 (N-Despropyl Ropinirole); SKF 104557 Carbamyl Glucuronide; SKF 96990; SKF 96990 Glucuronide; Hydroxy Ropinirole; SKF 89124 Glucuronide; rosuvastatin; rosuvastatin-glucuronide; Salicin; Sb-611855 (Intermediate Of M3); Sb_Y (Intermediate Of M4); D-glucitol; SCH 488128; SCH 57871; SCH 57871 Glucuronide; L-serine; Nw 1689 (N-Dealkylated Safinamide); Nw 1689 Acyl Glucuronide; Sulfathiazole; Sulfathiazole Glucuronide; simvastatin-acyl-glucuronide; 2-Sulfamoylacetylphenol; 2-Sulfamoylacetylphenol Glucuronide; simvastatin dihydroxy acid form; SN-38; SN38 glucuronide; sulfate; Spermidine; Sulfinpyrazone; Sulfinpyrazone Glucuronide; Sulfinpyrazone Sulfone; Sulfinpyrazone Sulfone Glucuronide; Sitagliptin; Sitagliptin M3 (Ether Glucuronide Conjugate Of A Hydroxylated Derivative); Sitagliptin M4 (N-Carbomyl Glucuronide Conjugate); Succinate; Sucrose; N-(2-Methyl-3-Chlorophenyl)-Anthranilic Acid; Taurine; taurocholate; taurochenodeoxycholate; Taurodeoxycholic acid; Troglitazone; Troglitazone Glucuronide; Thiamin; L-threonine; thiomethyl-sulphoxide-conjugate-acetaminophen; Tolfenamic Acid; Tolfenamic Acid 1A; Tolfenamic Acid 1B; Tolfenamic Acid 1X; Tolfenamic Acid 2; Tolfenamic Acid 2A; Tolfenamic Acid 3; Tolfenamic Acid 4; N-(2-Hydroxymethyl-3-Chlorophenyl)-Anthranilic Acid; N-(2-Hydroxymethyl-3-Chloro-4-Hydroxyphenyl)-Anthranilic Acid; N-(2-Formyl-3-Chlorophenyl) Anthranilic Acid; N-(2-Methyl-3- Chloro-4-Hydroxyphenyl)-Anthranilic Acid; Tolfenamic Acid M4A; N-(2-Methyl-3-Chloro-5-Hydroxyphenyl)-Anthranilic Acid; Tolfenamic Acid M5A; Tolfenamic Acid M5B; N-(2-Carboxy-3-Chlorophenyl)-Anthranilic Acid; N-(2-Methyl-3-Chloro-4-Metoxyphenyl)-Anthranilic Acid; Telmisartan; Telmisartan Glucuronide; thiomethyl-conjugate-acetaminophen; Tolcapone; Tolcapone N-Acetyl Amino Metabolite; Tolcapone N-Acetyl Amino Glucuronide.
Boundary reactions, extracellular space, both ways: Tolcapone Amine Derivative; Tolcapone Amine Glucuronide; Tolcapone 3-Beta-D-Glucuronide; Tempol 1-O-Glucuronide And 4-O-Glucoside; Tempol 4-O-Glucoside; Tempol 4-O-Glucuronide; Tempol Hydroxylamine; Trehalose; L-tryptophan; thiomethyl-sulphoxide-acetaminophen-glucuronide; L-tyrosine; uracil; Urea; L-valine; Xanthine; Zinc.